Cell Envelope Biosynthesis in Grimontia hollisae ATCC 33564
Subsystem of EMBL GEMs Grimontia hollisae ATCC 33564, a genome-scale metabolic model of Grimontia hollisae ATCC 33564. It holds 113 reactions and 41 genes.
The model file names no subsystems; reactions are grouped by the subsystem or pathway that their identifiers have in BiGG, VMH, KEGG or MetaCyc, so a group may be only a fragment of its pathway.

reaction | equation | compartment | EC | gene rule | PMID
3-oxoacyl-[acyl-carrier-protein] reductase (n-C4:0) | Acetoacetyl-ACP + H+ + NADPH ⇌ (3R)-3-Hydroxyacyl-[acyl-carrier protein] + NADP+ | cytosol | 1.1.1.100 | hdhA [WP_005503813_1] or AL542_RS03520 [WP_005504719_1] or fabG [WP_005505966_1] | -
3-hydroxyacyl-[acyl-carrier-protein] dehydratase (n-C4:0) | (3R)-3-Hydroxyacyl-[acyl-carrier protein] → But-2-enoyl-[acyl-carrier protein] + H2O | cytosol | 4.2.1.58 | fabZ [WP_005506890_1] or fabA [WP_040529040_1] | -
Enoyl-[acyl-carrier-protein] reductase (NADH) (n-C4:0) | But-2-enoyl-[acyl-carrier protein] + H+ + NADH → Butyryl-ACP (n-C4:0ACP) + NAD+ | cytosol | 2.3.1.- | AL542_RS16245 [WP_005505106_1] | -
3-oxoacyl-[acyl-carrier-protein] synthase (n-C6:0) | Butyryl-ACP (n-C4:0ACP) + H+ + Malonyl-[acyl-carrier protein] → 3-Oxohexanoyl-[acyl-carrier protein] + Acyl carrier protein + CO2 | cytosol | 2.3.1.86 | AL542_RS17305 [WP_005505475_1] or fabF [WP_005505962_1] or fabB [WP_005506569_1] | -
3-oxoacyl-[acyl-carrier-protein] reductase (n-C6:0) | 3-Oxohexanoyl-[acyl-carrier protein] + H+ + NADPH ⇌ (R)-3-Hydroxyhexanoyl-[acyl-carrier protein] + NADP+ | cytosol | 2.3.1.86 | hdhA [WP_005503813_1] or AL542_RS03520 [WP_005504719_1] or fabG [WP_005505966_1] | -
3-hydroxyacyl-[acyl-carrier-protein] dehydratase (n-C6:0) | (R)-3-Hydroxyhexanoyl-[acyl-carrier protein] → H2O + Trans-Hex-2-enoyl-[acyl-carrier protein] | cytosol | 4.2.1.59 | fabZ [WP_005506890_1] or fabA [WP_040529040_1] | -
Enoyl-[acyl-carrier-protein] reductase (NADH) (n-C6:0) | H+ + NADH + Trans-Hex-2-enoyl-[acyl-carrier protein] → Hexanoyl-ACP (n-C6:0ACP) + NAD+ | cytosol | 2.3.1.- | AL542_RS16245 [WP_005505106_1] | -
3-oxoacyl-[acyl-carrier-protein] synthase (n-C8:0) | H+ + Hexanoyl-ACP (n-C6:0ACP) + Malonyl-[acyl-carrier protein] → 3-Oxooctanoyl-[acyl-carrier protein] + Acyl carrier protein + CO2 | cytosol | 2.3.1.86 | AL542_RS17305 [WP_005505475_1] or fabF [WP_005505962_1] or fabB [WP_005506569_1] | -
3-oxoacyl-[acyl-carrier-protein] reductase (n-C8:0) | 3-Oxooctanoyl-[acyl-carrier protein] + H+ + NADPH ⇌ (R)-3-Hydroxyoctanoyl-[acyl-carrier protein] + NADP+ | cytosol | 2.3.1.86 | hdhA [WP_005503813_1] or AL542_RS03520 [WP_005504719_1] or fabG [WP_005505966_1] | -
3-hydroxyacyl-[acyl-carrier-protein] dehydratase (n-C8:0) | (R)-3-Hydroxyoctanoyl-[acyl-carrier protein] → H2O + Trans-Oct-2-enoyl-[acyl-carrier protein] | cytosol | 4.2.1.59 | fabZ [WP_005506890_1] or fabA [WP_040529040_1] | -
Enoyl-[acyl-carrier-protein] reductase (NADH) (n-C8:0) | H+ + NADH + Trans-Oct-2-enoyl-[acyl-carrier protein] → NAD+ + Octanoyl-ACP (n-C8:0ACP) | cytosol | 2.3.1.- | AL542_RS16245 [WP_005505106_1] | -
3-oxoacyl-[acyl-carrier-protein] synthase (n-C10:0) | H+ + Malonyl-[acyl-carrier protein] + Octanoyl-ACP (n-C8:0ACP) → 3-Oxodecanoyl-[acyl-carrier protein] + Acyl carrier protein + CO2 | cytosol | 2.3.1.86 | AL542_RS17305 [WP_005505475_1] or fabF [WP_005505962_1] or fabB [WP_005506569_1] | -
3-oxoacyl-[acyl-carrier-protein] reductase (n-C10:0) | 3-Oxodecanoyl-[acyl-carrier protein] + H+ + NADPH ⇌ (R)-3-Hydroxydecanoyl-[acyl-carrier protein] + NADP+ | cytosol | 2.3.1.86 | hdhA [WP_005503813_1] or AL542_RS03520 [WP_005504719_1] or fabG [WP_005505966_1] | -
3-hydroxyacyl-[acyl-carrier-protein] dehydratase (n-C10:0) | (R)-3-Hydroxydecanoyl-[acyl-carrier protein] → H2O + Trans-Dec-2-enoyl-[acyl-carrier protein] | cytosol | 4.2.1.59 | fabZ [WP_005506890_1] or fabA [WP_040529040_1] | -
Enoyl-[acyl-carrier-protein] reductase (NADH) (n-C10:0) | H+ + NADH + Trans-Dec-2-enoyl-[acyl-carrier protein] → Decanoyl-ACP (n-C10:0ACP) + NAD+ | cytosol | 2.3.1.- | AL542_RS16245 [WP_005505106_1] | -
3-oxoacyl-[acyl-carrier-protein] synthase (n-C12:0) | Decanoyl-ACP (n-C10:0ACP) + H+ + Malonyl-[acyl-carrier protein] → 3-Oxododecanoyl-[acyl-carrier protein] + Acyl carrier protein + CO2 | cytosol | 2.3.1.86 | AL542_RS17305 [WP_005505475_1] or fabF [WP_005505962_1] or fabB [WP_005506569_1] | -
3-oxoacyl-[acyl-carrier-protein] reductase (n-C12:0) | 3-Oxododecanoyl-[acyl-carrier protein] + H+ + NADPH ⇌ (R)-3-Hydroxydodecanoyl-[acyl-carrier protein] + NADP+ | cytosol | 2.3.1.86 | hdhA [WP_005503813_1] or AL542_RS03520 [WP_005504719_1] or fabG [WP_005505966_1] | -
3-hydroxyacyl-[acyl-carrier-protein] dehydratase (n-C12:0) | (R)-3-Hydroxydodecanoyl-[acyl-carrier protein] → H2O + Trans-Dodec-2-enoyl-[acyl-carrier protein] | cytosol | 4.2.1.59 | fabZ [WP_005506890_1] or fabA [WP_040529040_1] | -
Enoyl-[acyl-carrier-protein] reductase (NADH) (n-C12:0) | H+ + NADH + Trans-Dodec-2-enoyl-[acyl-carrier protein] → Dodecanoyl-ACP (n-C12:0ACP) + NAD+ | cytosol | 2.3.1.- | AL542_RS16245 [WP_005505106_1] | -
3-oxoacyl-[acyl-carrier-protein] synthase (n-C14:0) | Dodecanoyl-ACP (n-C12:0ACP) + H+ + Malonyl-[acyl-carrier protein] → 3-Oxotetradecanoyl-[acyl-carrier protein] + Acyl carrier protein + CO2 | cytosol | 2.3.1.86 | AL542_RS17305 [WP_005505475_1] or fabF [WP_005505962_1] or fabB [WP_005506569_1] | -
3-oxoacyl-[acyl-carrier-protein] reductase (n-C14:0) | 3-Oxotetradecanoyl-[acyl-carrier protein] + H+ + NADPH ⇌ (R)-3-Hydroxytetradecanoyl-[acyl-carrier protein] + NADP+ | cytosol | 2.3.1.86 | hdhA [WP_005503813_1] or AL542_RS03520 [WP_005504719_1] or fabG [WP_005505966_1] | -
3-hydroxyacyl-[acyl-carrier-protein] dehydratase (n-C14:0) | (R)-3-Hydroxytetradecanoyl-[acyl-carrier protein] → H2O + Trans-Tetradec-2-enoyl-[acyl-carrier protein] | cytosol | 4.2.1.59 | fabZ [WP_005506890_1] or fabA [WP_040529040_1] | -
Enoyl-[acyl-carrier-protein] reductase (NADH) (n-C14:0) | H+ + NADH + Trans-Tetradec-2-enoyl-[acyl-carrier protein] → Myristoyl-ACP (n-C14:0ACP) + NAD+ | cytosol | 2.3.1.- | AL542_RS16245 [WP_005505106_1] | -
3-oxoacyl-[acyl-carrier-protein] synthase (n-C16:0) | H+ + Malonyl-[acyl-carrier protein] + Myristoyl-ACP (n-C14:0ACP) → 3-Oxohexadecanoyl-[acyl-carrier protein] + Acyl carrier protein + CO2 | cytosol | 2.3.1.86 | AL542_RS17305 [WP_005505475_1] or fabF [WP_005505962_1] or fabB [WP_005506569_1] | -
3-oxoacyl-[acyl-carrier-protein] reductase (n-C16:0) | 3-Oxohexadecanoyl-[acyl-carrier protein] + H+ + NADPH ⇌ R-3-hydroxypalmitoyl-[acyl-carrier protein] + NADP+ | cytosol | 2.3.1.86 | hdhA [WP_005503813_1] or AL542_RS03520 [WP_005504719_1] or fabG [WP_005505966_1] | -
3-hydroxyacyl-[acyl-carrier-protein] dehydratase (n-C16:0) | R-3-hydroxypalmitoyl-[acyl-carrier protein] → H2O + Trans-Hexadec-2-enoyl-[acyl-carrier protein] | cytosol | 4.2.1.59 | fabZ [WP_005506890_1] or fabA [WP_040529040_1] | -
Enoyl-[acyl-carrier-protein] reductase (NADH) (n-C16:0) | H+ + NADH + Trans-Hexadec-2-enoyl-[acyl-carrier protein] → NAD+ + Palmitoyl-ACP (n-C16:0ACP) | cytosol | 1.3.1.9 | AL542_RS16245 [WP_005505106_1] | -
3-oxoacyl-[acyl-carrier-protein] synthase (n-C18:0) | H+ + Malonyl-[acyl-carrier protein] + Palmitoyl-ACP (n-C16:0ACP) → 3-Oxooctadecanoyl-[acyl-carrier protein] + Acyl carrier protein + CO2 | cytosol | 2.3.1.41 | AL542_RS17305 [WP_005505475_1] or fabF [WP_005505962_1] or fabB [WP_005506569_1] | -
3-oxoacyl-[acyl-carrier-protein] reductase (n-C18:0) | 3-Oxooctadecanoyl-[acyl-carrier protein] + H+ + NADPH ⇌ (R)-3-Hydroxyoctadecanoyl-[acyl-carrier protein] + NADP+ | cytosol | 1.1.1.100 | hdhA [WP_005503813_1] or AL542_RS03520 [WP_005504719_1] or fabG [WP_005505966_1] | -
3-hydroxyacyl-[acyl-carrier-protein] dehydratase (n-C18:0) | (R)-3-Hydroxyoctadecanoyl-[acyl-carrier protein] → H2O + Trans-octadec-2-enoyl-[acyl-carrier protein] | cytosol | 4.2.1.61 | fabZ [WP_005506890_1] or fabA [WP_040529040_1] | -
Enoyl-[acyl-carrier-protein] reductase (NADH) (n-C18:0) | H+ + NADH + Trans-octadec-2-enoyl-[acyl-carrier protein] → NAD+ + Octadecanoyl-ACP (n-C18:0ACP) | cytosol | 1.3.1.9 | AL542_RS16245 [WP_005505106_1] | -
Acyl-[acyl-carrier-protein] synthetase (n-C14:0) | Acyl carrier protein + ATP + Tetradecanoate (n-C14:0) → AMP + Myristoyl-ACP (n-C14:0ACP) + Diphosphate | cytosol | 6.2.1.20 | AL542_RS04765 [WP_005506407_1] | -
Fatty-acyl-ACP hydrolase | H2O + Myristoyl-ACP (n-C14:0ACP) → Acyl carrier protein + H+ + Tetradecanoate (n-C14:0) | cytosol | 3.1.2.14 | AL542_RS13095 [WP_040528577_1] | -
Acyl-[acyl-carrier-protein] synthetase  (n-C14:1) | Acyl carrier protein + ATP + Tetradecenoate (n-C14:1) → AMP + Diphosphate + Cis-tetradec-7-enoyl-[acyl-carrier protein] (n-C14:1) | cytosol | 6.2.1.20 | AL542_RS04765 [WP_005506407_1] | -
3-oxoacyl-[acyl-carrier-protein] synthase (n-C16:1) | H+ + Malonyl-[acyl-carrier protein] + Cis-tetradec-7-enoyl-[acyl-carrier protein] (n-C14:1) → 3-oxo-cis-palm-9-eoyl-[acyl-carrier protein] + Acyl carrier protein + CO2 | cytosol | 2.3.1.41 | AL542_RS17305 [WP_005505475_1] or fabB [WP_005506569_1] | -
3-oxoacyl-[acyl-carrier-protein] reductase (n-C16:1) | 3-oxo-cis-palm-9-eoyl-[acyl-carrier protein] + H+ + NADPH → (R)-3-hydroxy-cis-palm-9-eoyl-[acyl-carrier protein] + NADP+ | cytosol | 1.1.1.100 | hdhA [WP_005503813_1] or AL542_RS03520 [WP_005504719_1] or fabG [WP_005505966_1] | -
3-hydroxyacyl-[acyl-carrier-protein] dehydratase (n-C16:1) | (R)-3-hydroxy-cis-palm-9-eoyl-[acyl-carrier protein] → H2O + Trans-3-cis-9-palmitoleoyl-[acyl-carrier protein] | cytosol | 4.2.1.61 | fabZ [WP_005506890_1] or fabA [WP_040529040_1] | -
Enoyl-[acyl-carrier-protein] reductase (NADH) (n-C16:1) | H+ + NADH + Trans-3-cis-9-palmitoleoyl-[acyl-carrier protein] → Cis-hexadec-9-enoyl-[acyl-carrier protein] (n-C16:1) + NAD+ | cytosol | 1.3.1.9 | AL542_RS16245 [WP_005505106_1] | -
3-oxoacyl-[acyl-carrier-protein] synthase (n-C18:1) | H+ + Cis-hexadec-9-enoyl-[acyl-carrier protein] (n-C16:1) + Malonyl-[acyl-carrier protein] → 3-oxo-cis-vacc-11-enoyl-[acyl-carrier protein] + Acyl carrier protein + CO2 | cytosol | 2.3.1.179 | AL542_RS17305 [WP_005505475_1] or fabF [WP_005505962_1] or fabB [WP_005506569_1] | -
3-oxoacyl-[acyl-carrier-protein] reductase (n-C18:1) | 3-oxo-cis-vacc-11-enoyl-[acyl-carrier protein] + H+ + NADPH → (R)-3-hydroxy-cis-vacc-11-enoyl-[acyl-carrier protein] + NADP+ | cytosol | 1.1.1.100 | hdhA [WP_005503813_1] or AL542_RS03520 [WP_005504719_1] or fabG [WP_005505966_1] | -
3-hydroxyacyl-[acyl-carrier-protein] dehydratase (n-C18:1) | (R)-3-hydroxy-cis-vacc-11-enoyl-[acyl-carrier protein] → H2O + Trans-3-cis-11-vacceoyl-[acyl-carrier protein] | cytosol | 4.2.1.61 | fabZ [WP_005506890_1] or fabA [WP_040529040_1] | -
Enoyl-[acyl-carrier-protein] reductase (NADH) (n-C18:1) | H+ + NADH + Trans-3-cis-11-vacceoyl-[acyl-carrier protein] → NAD+ + Cis-octadec-11-enoyl-[acyl-carrier protein] (n-C18:1) | cytosol | 1.3.1.9 | AL542_RS16245 [WP_005505106_1] | -
Acyl-[acyl-carrier-protein] synthetase  (n-C16:0) | Acyl carrier protein + ATP + Hexadecanoate (n-C16:0) → AMP + Palmitoyl-ACP (n-C16:0ACP) + Diphosphate | cytosol | 6.2.1.20 | AL542_RS04765 [WP_005506407_1] | -
Fatty-acyl-ACP hydrolase | H2O + Palmitoyl-ACP (n-C16:0ACP) → Acyl carrier protein + H+ + Hexadecanoate (n-C16:0) | cytosol | 3.1.2.14 | AL542_RS13095 [WP_040528577_1] | -
Acyl-[acyl-carrier-protein] synthetase  (n-C16:1) | Acyl carrier protein + ATP + Hexadecenoate (n-C16:1) → AMP + Cis-hexadec-9-enoyl-[acyl-carrier protein] (n-C16:1) + Diphosphate | cytosol | - | AL542_RS04765 [WP_005506407_1] | -
Fatty-acyl-ACP hydrolase | H2O + Cis-hexadec-9-enoyl-[acyl-carrier protein] (n-C16:1) → Acyl carrier protein + H+ + Hexadecenoate (n-C16:1) | cytosol | 3.1.2.14 | AL542_RS13095 [WP_040528577_1] | -
Acyl-[acyl-carrier-protein] synthetase  (n-C18:1) | Acyl carrier protein + ATP + Octadecenoate (n-C18:1) → AMP + Cis-octadec-11-enoyl-[acyl-carrier protein] (n-C18:1) + Diphosphate | cytosol | - | AL542_RS04765 [WP_005506407_1] | -
Acyl-[acyl-carrier-protein] synthetase  (n-C18:0) | Acyl carrier protein + ATP + Octadecanoate (n-C18:0) → AMP + Octadecanoyl-ACP (n-C18:0ACP) + Diphosphate | cytosol | 6.2.1.20 | AL542_RS04765 [WP_005506407_1] | -
Acyl-[acyl-carrier-protein] synthetase  (n-C12:0) | Acyl carrier protein + ATP + Dodecanoate (n-C12:0) → AMP + Dodecanoyl-ACP (n-C12:0ACP) + Diphosphate | cytosol | 6.2.1. | AL542_RS04765 [WP_005506407_1] | -
Fatty-acyl-ACP hydrolase | Dodecanoyl-ACP (n-C12:0ACP) + H2O → Acyl carrier protein + Dodecanoate (n-C12:0) + H+ | cytosol | 3.1.2.21 | AL542_RS13095 [WP_040528577_1] | -
Acyl-[acyl-carrier-protein] synthetase  (n-C10:0) | Acyl carrier protein + ATP + Decanoate (n-C10:0) → AMP + Decanoyl-ACP (n-C10:0ACP) + Diphosphate | cytosol | 6.2.1.20 | AL542_RS04765 [WP_005506407_1] | -
Fatty-acyl-ACP hydrolase | Decanoyl-ACP (n-C10:0ACP) + H2O → Acyl carrier protein + Decanoate (n-C10:0) + H+ | cytosol | 3.1.2.21 | AL542_RS13095 [WP_040528577_1] | -
Acyl-[acyl-carrier-protein] synthetase  (n-C8:0) | Acyl carrier protein + ATP + Octanoate (n-C8:0) → AMP + Octanoyl-ACP (n-C8:0ACP) + Diphosphate | cytosol | 6.2.1. | AL542_RS04765 [WP_005506407_1] | -
Fatty-acyl-ACP hydrolase | H2O + Octanoyl-ACP (n-C8:0ACP) → Acyl carrier protein + H+ + Octanoate (n-C8:0) | cytosol | 3.1.2.21 | AL542_RS13095 [WP_040528577_1] | -
Fatty-acyl-ACP hydrolase | H2O + Cis-tetradec-7-enoyl-[acyl-carrier protein] (n-C14:1) → Acyl carrier protein + H+ + Tetradecenoate (n-C14:1) | cytosol | 3.1.2.14 | AL542_RS13095 [WP_040528577_1] | -
Trans-2-decenoyl-ACP isomerase | Trans-Dec-2-enoyl-[acyl-carrier protein] ⇌ Cis-dec-3-enoyl-[acyl-carrier protein] (n-C10:1) | cytosol | - | fabA [WP_040529040_1] | -
3-oxoacyl-[acyl-carrier-protein] synthase (n-C12:1) | Cis-dec-3-enoyl-[acyl-carrier protein] (n-C10:1) + H+ + Malonyl-[acyl-carrier protein] → 3-oxo-cis-dodec-5-enoyl-[acyl-carrier protein] + Acyl carrier protein + CO2 | cytosol | 2.3.1.41 | AL542_RS17305 [WP_005505475_1] or fabB [WP_005506569_1] | -
3-oxoacyl-[acyl-carrier-protein] reductase (n-C12:1) | 3-oxo-cis-dodec-5-enoyl-[acyl-carrier protein] + H+ + NADPH → (R)-3-hydroxy-cis-dodec-5-enoyl-[acyl-carrier protein] + NADP+ | cytosol | 1.1.1.100 | hdhA [WP_005503813_1] or AL542_RS03520 [WP_005504719_1] or fabG [WP_005505966_1] | -
3-hydroxyacyl-[acyl-carrier-protein] dehydratase (n-C12:1) | (R)-3-hydroxy-cis-dodec-5-enoyl-[acyl-carrier protein] → H2O + Trans-3-cis-5-dodecenoyl-[acyl-carrier protein] | cytosol | 4.2.1.61 | fabZ [WP_005506890_1] or fabA [WP_040529040_1] | -
Enoyl-[acyl-carrier-protein] reductase (NADH) (n-C12:1) | H+ + NADH + Trans-3-cis-5-dodecenoyl-[acyl-carrier protein] → Cis-dodec-5-enoyl-[acyl-carrier protein] (n-C12:1) + NAD+ | cytosol | 1.3.1.9 | AL542_RS16245 [WP_005505106_1] | -
3-oxoacyl-[acyl-carrier-protein] synthase (n-C14:1) | Cis-dodec-5-enoyl-[acyl-carrier protein] (n-C12:1) + H+ + Malonyl-[acyl-carrier protein] → 3-oxo-cis-myristol-7-eoyl-[acyl-carrier protein] + Acyl carrier protein + CO2 | cytosol | 2.3.1.41 | AL542_RS17305 [WP_005505475_1] or fabB [WP_005506569_1] | -
3-oxoacyl-[acyl-carrier-protein] reductase (n-C14:1) | 3-oxo-cis-myristol-7-eoyl-[acyl-carrier protein] + H+ + NADPH → (R)-3-hydroxy-cis-myristol-7-eoyl-[acyl-carrier protein] + NADP+ | cytosol | 1.1.1.100 | hdhA [WP_005503813_1] or AL542_RS03520 [WP_005504719_1] or fabG [WP_005505966_1] | -
3-hydroxyacyl-[acyl-carrier-protein] dehydratase (n-C14:1) | (R)-3-hydroxy-cis-myristol-7-eoyl-[acyl-carrier protein] → H2O + Trans-3-cis-7-myristoleoyl-[acyl-carrier protein] | cytosol | 4.2.1.61 | fabZ [WP_005506890_1] or fabA [WP_040529040_1] | -
Enoyl-[acyl-carrier-protein] reductase (NADH) (n-C14:1) | H+ + NADH + Trans-3-cis-7-myristoleoyl-[acyl-carrier protein] → NAD+ + Cis-tetradec-7-enoyl-[acyl-carrier protein] (n-C14:1) | cytosol | 1.3.1.9 | AL542_RS16245 [WP_005505106_1] | -
D-alanine-D-alanine ligase (reversible) | 2 D-Alanine + ATP ⇌ ADP + D-Alanyl-D-alanine + H+ + Phosphate | cytosol | 6.3.2.4 | AL542_RS02015 [WP_005502531_1] | -
UDP-N-acetylmuramoyl-L-alanyl-D-glutamyl-meso-2,6-diaminopimeloyl-D-alanyl-D-alanine synthetase | D-Alanyl-D-alanine + ATP + UDP-N-acetylmuramoyl-L-alanyl-D-gamma-glutamyl-meso-2,6-diaminopimelate → ADP + H+ + Phosphate + UDP-N-acetylmuramoyl-L-alanyl-D-glutamyl-meso-2,6-diaminopimeloyl-D-alanyl-D-alanine | cytosol | 6.3.2.10 | murF [WP_005502136_1] | -
Phospho-N-acetylmuramoyl-pentapeptide-transferase (meso-2,6-diaminopimelate) | Undecaprenyl phosphate + UDP-N-acetylmuramoyl-L-alanyl-D-glutamyl-meso-2,6-diaminopimeloyl-D-alanyl-D-alanine → Undecaprenyl-diphospho-N-acetylmuramoyl-L-alanyl-D-glutamyl-meso-2,6-diaminopimeloyl-D-alanyl-D-alanine + UMP | cytosol | 2.7.8.13 | mraY [WP_005502135_1] | -
UDP-N-acetylglucosamine-N-acetylmuramyl-(pentapeptide)pyrophosphoryl-undecaprenol N-acetylglucosamine transferase | UDP-N-acetyl-D-glucosamine + Undecaprenyl-diphospho-N-acetylmuramoyl-L-alanyl-D-glutamyl-meso-2,6-diaminopimeloyl-D-alanyl-D-alanine → H+ + Undecaprenyl-diphospho-N-acetylmuramoyl-(N-acetylglucosamine)-L-ala-D-glu-meso-2,6-diaminopimeloyl-D-ala-D-ala + UDP | cytosol | 2.4.1.227 | murG [WP_040528185_1] | -
Fatty-acid-CoA ligase (decanoate transport via vectoral Co-A coupling) | ATP [cytosol] + CoA [cytosol] + Decanoate (n-C10:0) [periplasm] + H+ [periplasm] → AMP [cytosol] + Decanoyl-CoA (n-C10:0CoA) [cytosol] + H+ [cytosol] + Diphosphate [cytosol] | several | - | AL542_RS03530 [WP_005504714_1] or fadD [WP_005506272_1] | -
Fatty-acid-CoA thioesterase (decanoate) | Decanoyl-CoA (n-C10:0CoA) + H2O → CoA + Decanoate (n-C10:0) + H+ | cytosol | 3.1.2.2 | tesB [WP_005503527_1] | -
Fatty-acid-CoA ligase (dodecanoate transport via vectoral Co-A coupling) | ATP [cytosol] + CoA [cytosol] + Dodecanoate (n-C12:0) [periplasm] + H+ [periplasm] → AMP [cytosol] + Dodecanoyl-CoA (n-C12:0CoA) [cytosol] + H+ [cytosol] + Diphosphate [cytosol] | several | - | AL542_RS03530 [WP_005504714_1] or fadD [WP_005506272_1] | -
Fatty-acid-CoA thioesterase (dodecanoate) | Dodecanoyl-CoA (n-C12:0CoA) + H2O → CoA + Dodecanoate (n-C12:0) + H+ | cytosol | 3.1.2.2 | tesB [WP_005503527_1] | -
Fatty-acid-CoA ligase (tetradecanoate transport via vectoral Co-A coupling) | ATP [cytosol] + CoA [cytosol] + H+ [periplasm] + Tetradecanoate (n-C14:0) [periplasm] → AMP [cytosol] + H+ [cytosol] + Diphosphate [cytosol] + Tetradecanoyl-CoA (n-C14:0CoA) [cytosol] | several | - | AL542_RS03530 [WP_005504714_1] or fadD [WP_005506272_1] | -
Fatty-acid-CoA thioesterase (tetradecanoate) | H2O + Tetradecanoyl-CoA (n-C14:0CoA) → CoA + H+ + Tetradecanoate (n-C14:0) | cytosol | 3.1.2.2 | AL542_RS15390 [WP_005503115_1] or tesB [WP_005503527_1] | -
Fatty-acid-CoA ligase (tetradecenoate transport via vectoral Co-A coupling) | ATP [cytosol] + CoA [cytosol] + H+ [periplasm] + Tetradecenoate (n-C14:1) [periplasm] → AMP [cytosol] + H+ [cytosol] + Diphosphate [cytosol] + Tetradecenoyl-CoA (n-C14:1CoA) [cytosol] | several | - | AL542_RS03530 [WP_005504714_1] or fadD [WP_005506272_1] | -
Fatty-acid-CoA thioesterase (tetradecenoate) | H2O + Tetradecenoyl-CoA (n-C14:1CoA) → CoA + H+ + Tetradecenoate (n-C14:1) | cytosol | - | tesB [WP_005503527_1] | -
Fatty-acid-CoA ligase (hexadecanoate transport via vectoral Co-A coupling) | ATP [cytosol] + CoA [cytosol] + H+ [periplasm] + Hexadecanoate (n-C16:0) [periplasm] → AMP [cytosol] + H+ [cytosol] + Palmitoyl-CoA (n-C16:0CoA) [cytosol] + Diphosphate [cytosol] | several | - | AL542_RS03530 [WP_005504714_1] or fadD [WP_005506272_1] | -
Fatty-acid-CoA thioesterase (hexadecanoate) | H2O + Palmitoyl-CoA (n-C16:0CoA) → CoA + H+ + Hexadecanoate (n-C16:0) | cytosol | 3.1.2.22 | AL542_RS15390 [WP_005503115_1] or tesB [WP_005503527_1] | -
Fatty-acid-CoA ligase (hexadecenoate transport via vectoral Co-A coupling) | ATP [cytosol] + CoA [cytosol] + H+ [periplasm] + Hexadecenoate (n-C16:1) [periplasm] → AMP [cytosol] + H+ [cytosol] + Hexadecenoyl-CoA (n-C16:1CoA) [cytosol] + Diphosphate [cytosol] | several | - | AL542_RS03530 [WP_005504714_1] or fadD [WP_005506272_1] | -
Fatty-acid-CoA thioesterase (hexadecenoate) | H2O + Hexadecenoyl-CoA (n-C16:1CoA) → CoA + H+ + Hexadecenoate (n-C16:1) | cytosol | - | AL542_RS15390 [WP_005503115_1] or tesB [WP_005503527_1] | -
Fatty-acid-CoA ligase (octadecanoate transport via vectoral Co-A coupling) | ATP [cytosol] + CoA [cytosol] + H+ [periplasm] + Octadecanoate (n-C18:0) [periplasm] → AMP [cytosol] + H+ [cytosol] + Diphosphate [cytosol] + Stearoyl-CoA (n-C18:0CoA) [cytosol] | several | - | AL542_RS03530 [WP_005504714_1] or fadD [WP_005506272_1] | -
Fatty-acid-CoA thioesterase (octadecanoate) | H2O + Stearoyl-CoA (n-C18:0CoA) → CoA + H+ + Octadecanoate (n-C18:0) | cytosol | 3.1.2.2 | tesB [WP_005503527_1] | -
Fatty-acid-CoA ligase (octadecenoate transport via vectoral Co-A coupling) | ATP [cytosol] + CoA [cytosol] + H+ [periplasm] + Octadecenoate (n-C18:1) [periplasm] → AMP [cytosol] + H+ [cytosol] + Octadecenoyl-CoA (n-C18:1CoA) [cytosol] + Diphosphate [cytosol] | several | - | AL542_RS03530 [WP_005504714_1] or fadD [WP_005506272_1] | -
Fatty-acid-CoA thioesterase (octadecenoate) | H2O + Octadecenoyl-CoA (n-C18:1CoA) → CoA + H+ + Octadecenoate (n-C18:1) | cytosol | - | tesB [WP_005503527_1] | -
Fatty-acid-CoA ligase (hexanoate transport via vectoral Co-A coupling) | ATP [cytosol] + CoA [cytosol] + H+ [periplasm] + Hexanoate (n-C6:0) [periplasm] → AMP [cytosol] + H+ [cytosol] + Hexanoyl-CoA (n-C6:0CoA) [cytosol] + Diphosphate [cytosol] | several | - | AL542_RS03530 [WP_005504714_1] or fadD [WP_005506272_1] | -
Fatty-acid-CoA thioesterase (hexanoate) | H2O + Hexanoyl-CoA (n-C6:0CoA) → CoA + H+ + Hexanoate (n-C6:0) | cytosol | - | tesB [WP_005503527_1] | -
Fatty-acid-CoA ligase (octanoate transport via vectoral Co-A coupling) | ATP [cytosol] + CoA [cytosol] + H+ [periplasm] + Octanoate (n-C8:0) [periplasm] → AMP [cytosol] + H+ [cytosol] + Octanoyl-CoA (n-C8:0CoA) [cytosol] + Diphosphate [cytosol] | several | - | AL542_RS03530 [WP_005504714_1] or fadD [WP_005506272_1] | -
Fatty-acid-CoA thioesterase (octanoate) | H2O + Octanoyl-CoA (n-C8:0CoA) → CoA + H+ + Octanoate (n-C8:0) | cytosol | - | tesB [WP_005503527_1] | -
Glucosamine-1-phosphate N-acetyltransferase | Acetyl-CoA + D-Glucosamine 1-phosphate → N-Acetyl-D-glucosamine 1-phosphate + CoA + H+ | cytosol | 2.3.1.157 | glmU [WP_005500757_1] | -
UDP-N-acetylglucosamine diphosphorylase | N-Acetyl-D-glucosamine 1-phosphate + H+ + UTP → Diphosphate + UDP-N-acetyl-D-glucosamine | cytosol | 2.7.7.23 | glmU [WP_005500757_1] | -
UDP-N-acetylglucosamine 1-carboxyvinyltransferase | Phosphoenolpyruvate + UDP-N-acetyl-D-glucosamine → Phosphate + UDP-N-acetyl-3-O-(1-carboxyvinyl)-D-glucosamine | cytosol | 2.5.1.7 | murA [WP_005502174_1] | -
UDP-N-acetylenolpyruvoylglucosamine reductase | H+ + NADPH + UDP-N-acetyl-3-O-(1-carboxyvinyl)-D-glucosamine → NADP+ + UDP-N-acetylmuramate | cytosol | 1.3.1.98 | WP_005501220.1 | -
UDP-N-acetylmuramoyl-L-alanine synthetase | L-Alanine + ATP + UDP-N-acetylmuramate → ADP + H+ + Phosphate + UDP-N-acetylmuramoyl-L-alanine | cytosol | 6.3.2.8 | - | -
UDP-N-acetylmuramoyl-L-alanyl-D-glutamate synthetase | ATP + D-Glutamate + UDP-N-acetylmuramoyl-L-alanine → ADP + H+ + Phosphate + UDP-N-acetylmuramoyl-L-alanyl-D-glutamate | cytosol | 6.3.2.9 | murD [WP_005502134_1] | -
UDP-N-acetylmuramoyl-L-alanyl-D-glutamyl-meso-2,6-diaminopimelate synthetase | Meso-2,6-Diaminoheptanedioate + ATP + UDP-N-acetylmuramoyl-L-alanyl-D-glutamate → ADP + H+ + Phosphate + UDP-N-acetylmuramoyl-L-alanyl-D-gamma-glutamyl-meso-2,6-diaminopimelate | cytosol | 6.3.2.13 | murE [WP_005502137_1] | -
Glucose-1-phosphate thymidylyltransferase | DTTP + D-Glucose 1-phosphate + H+ → DTDPglucose + Diphosphate | cytosol | 2.7.7.24 | rfbA [WP_005505600_1] | -
DTDPglucose 4,6-dehydratase | DTDPglucose → DTDP-4-dehydro-6-deoxy-D-glucose + H2O | cytosol | 4.2.1.46 | rfbB [WP_005505595_1] or pseB [WP_005506533_1] | -
DTDP-4-dehydrorhamnose 3,5-epimerase | DTDP-4-dehydro-6-deoxy-D-glucose → DTDP-4-dehydro-6-deoxy-L-mannose | cytosol | 5.1.3.13 | rfbC [WP_005505598_1] | -
DTDP-4-dehydrorhamnose reductase | DTDP-4-dehydro-6-deoxy-L-mannose + H+ + NADPH → DTDP-L-rhamnose + NADP+ | cytosol | 1.1.1.133 | rfbD [WP_005505597_1] | -
UTP-glucose-1-phosphate uridylyltransferase (irreversible) | D-Glucose 1-phosphate + H+ + UTP → Diphosphate + UDPglucose | cytosol | 2.7.7.9 | galU [WP_005502285_1] | -
UDPglucose 6-dehydrogenase | H2O + 2 NAD+ + UDPglucose → 3 H+ + 2 NADH + UDP-D-glucuronate | cytosol | 1.1.1.22 | AL542_RS17625 [WP_005505591_1] | -
Glutamine-fructose-6-phosphate transaminase | D-Fructose 6-phosphate + L-Glutamine → D-Glucosamine 6-phosphate + L-Glutamate | cytosol | 2.6.1.16 | glmS [WP_005500754_1] or AL542_RS05900 [WP_005506802_1] | -
Phosphoglucosamine mutase | D-Glucosamine 1-phosphate ⇌ D-Glucosamine 6-phosphate | cytosol | 5.4.2.10 | glmM [WP_005503869_1] or AL542_RS04905 [WP_005506463_1] | -
Glutamate racemase | D-Glutamate ⇌ L-Glutamate | cytosol | 5.1.1.3 | murI [WP_005500832_1] | -
Mannose-1-phosphate guanylyltransferase (GDP) | GDP + H+ + D-Mannose 1-phosphate → GDP-D-mannose + Phosphate | cytosol | 2.7.7.22 | AL542_RS04915 [WP_005506467_1] | -
GDP-mannose mannosyl hydrolase | GDP-D-mannose + H2O → GDP + H+ + D-Mannose | cytosol | - | AL542_RS04920 [WP_005506469_1] | -
Myo-inositol 1-phosphatase | H2O + 1D-myo-Inositol 1-phosphate → Myo-Inositol + Phosphate | cytosol | 3.1.3.25 | suhB [WP_005503768_1] | -
Phospholipase A (phosphatidylglycerol) | H2O + 0.02 Phosphatidylglycerol (Ecoli) → H+ + 0.36 Hexadecanoate (n-C16:0) + 0.07 Hexadecenoate (n-C16:1) + 0.5 Octadecenoate (n-C18:1) + 0.02 Tetradecanoate (n-C14:0) + 0.05 Tetradecenoate (n-C14:1) + 0.02 Acyl-glycerophosphoglycerol (E.coli) | cytosol | - | - | -
Lysophospholipase L (acyl-glycerophosphoglycerol) | H2O + 0.02 Acyl-glycerophosphoglycerol (E.coli) → Glycerophosphoglycerol + H+ + 0.36 Hexadecanoate (n-C16:0) + 0.07 Hexadecenoate (n-C16:1) + 0.5 Octadecenoate (n-C18:1) + 0.02 Tetradecanoate (n-C14:0) + 0.05 Tetradecenoate (n-C14:1) | cytosol | - | AL542_RS09355 [WP_005501712_1] | -
Phosphlipase A (phosphatidylethanolamine) | H2O + 0.02 Phosphatidylethanolamine (ecoli) → H+ + 0.36 Hexadecanoate (n-C16:0) + 0.07 Hexadecenoate (n-C16:1) + 0.5 Octadecenoate (n-C18:1) + 0.02 Tetradecanoate (n-C14:0) + 0.05 Tetradecenoate (n-C14:1) + 0.02 Acyl-glycerophosphoethanolamine (E.coli) | cytosol | - | - | -
Lysophospholipase L (acyl-glycerophosphoethanolamine) | H2O + 0.02 Acyl-glycerophosphoethanolamine (E.coli) → Sn-Glycero-3-phosphoethanolamine + H+ + 0.36 Hexadecanoate (n-C16:0) + 0.07 Hexadecenoate (n-C16:1) + 0.5 Octadecenoate (n-C18:1) + 0.02 Tetradecanoate (n-C14:0) + 0.05 Tetradecenoate (n-C14:1) | cytosol | - | AL542_RS09355 [WP_005501712_1] | -
Undecaprenyl-diphosphatase | H2O + Undecaprenyl diphosphate → H+ + Phosphate + Undecaprenyl phosphate | cytosol | - | AL542_RS12040 [WP_005504012_1] | -
Undecaprenyl-diphosphatase (periplasm) | H2O + Undecaprenyl diphosphate → H+ + Phosphate + Undecaprenyl phosphate | extracellular space | - | AL542_RS12040 [WP_005504012_1] | -